Inorganic Ion Transport and Metabolism in Streptococcus gordonii str. Challis substr. CH1
Subsystem of KBase model GCF_000017005.1, a genome-scale metabolic model of Streptococcus gordonii str. Challis substr. CH1. It holds 6 reactions and 9 genes.
The model file names no subsystems; reactions are grouped by the subsystem or pathway that their identifiers have in BiGG, VMH, KEGG or MetaCyc, so a group may be only a fragment of its pathway.

1. Cadmium-translocating P-type ATPase, EC 3.6.3.3, 3.6.3.46, 3.A.3.-.-
   H2O [cytosol] + ATP [cytosol] + Cd2+ [cytosol] → ADP [cytosol] + Phosphate [cytosol] + H+ [cytosol] + Cd2+ [extracellular space]
   Genes: SGO_RS01435

2. phosphate-transporting ATPase, EC 3.6.3.27, 3.A.1.7.-, 7.3.2.1
   H2O [cytosol] + ATP [cytosol] + Phosphate [extracellular space] ⇌ ADP [cytosol] + 2 Phosphate [cytosol] + H+ [cytosol]
   Genes: SGO_RS05190 and SGO_RS05180 and SGO_RS05185 and SGO_RS05195 and SGO_RS05200

3. zinc transport via ABC system, EC 3.A.1.15.-, 7.2.2.s
   H2O [cytosol] + ATP [cytosol] + Zn2+ [extracellular space] → ADP [cytosol] + Phosphate [cytosol] + Zn2+ [cytosol] + H+ [cytosol]
   Genes: SGO_RS09485 and SGO_RS09490 and SGO_RS07345

4. ATP phosphohydrolase (ferric-ion-transporting), EC 3.6.3.30, 7.2.2.e
   H2O [cytosol] + ATP [cytosol] + fe3 [extracellular space] → ADP [cytosol] + Phosphate [cytosol] + H+ [cytosol] + fe3 [cytosol]

5. Mercury (Hg+2) ABC transporter
   H2O [cytosol] + ATP [cytosol] + Hg2+ [cytosol] → ADP [cytosol] + Phosphate [cytosol] + H+ [cytosol] + Hg2+ [extracellular space]
   Genes: SGO_RS01435

6. Hydrogen sulfide oxidation
   Sulfate + H+ → 2 O2 + H2S  (cytosol)

Genes: SGO_RS01435, SGO_RS05190, SGO_RS05180, SGO_RS05185, SGO_RS05195, SGO_RS05200, SGO_RS09485, SGO_RS09490, SGO_RS07345